One subsystem of Pseudomonas_E_yamanorum_MAG_01_testmultiplegenomes (TheMEMOLab/SalmonMicrobialGenomeAtlas_SMGA), a genome-scale metabolic model of an organism or community that the file does not name: 7 reactions and 11 genes.
The model file names no subsystems; reactions are grouped by the subsystem or pathway that their identifiers have in BiGG, VMH, KEGG or MetaCyc, so a group may be only a fragment of its pathway.

- ATP + Pyruvate + Bicarbonate <=> H+ + ADP + Phosphate + Oxaloacetate in the cytosol. Pyruvate carbon dioxide ligase ADP forming (EC 6.4.1.1), encoded by Pseudomonas_E_yamanorum_MAG_01__testmultiplegenomes.RAST.CDS.539 or Pseudomonas_E_yamanorum_MAG_01__testmultiplegenomes.RAST.CDS.1867 or Pseudomonas_E_yamanorum_MAG_01__testmultiplegenomes.RAST.CDS.1866.
- H2O + Acetyl-CoA + Oxaloacetate => H+ + Coenzyme A + Citrate in the cytosol. acetyl CoA oxaloacetate C acetyltransferase thioester hydrolysing (EC 2.3.3.1, 2.3.3.16, 2.3.3.3), encoded by Pseudomonas_E_yamanorum_MAG_01__testmultiplegenomes.RAST.CDS.1942.
- L-Malate <=> H2O + Fumarate in the cytosol. S malate hydro lyase fumarate forming (EC 4.2.1.2), encoded by Pseudomonas_E_yamanorum_MAG_01__testmultiplegenomes.RAST.CDS.2056.
- Nicotinamide adenine dinucleotide phosphate + Isocitrate <=> H+ + Nicotinamide adenine dinucleotide phosphate - reduced + Oxalatosuccinate(3-) in the cytosol. Isocitrate NADP plus oxidoreductase (EC 1.1.1.42), encoded by Pseudomonas_E_yamanorum_MAG_01__testmultiplegenomes.RAST.CDS.28 or Pseudomonas_E_yamanorum_MAG_01__testmultiplegenomes.RAST.CDS.1117 or Pseudomonas_E_yamanorum_MAG_01__testmultiplegenomes.RAST.CDS.29 or Pseudomonas_E_yamanorum_MAG_01__testmultiplegenomes.RAST.CDS.138.
- H+ + Oxalatosuccinate(3-) => CO2 + 2-Oxoglutarate in the cytosol. oxalosuccinate carboxy lyase 2 oxoglutarate forming (EC 1.1.1.42, 4.1.1.-), encoded by Pseudomonas_E_yamanorum_MAG_01__testmultiplegenomes.RAST.CDS.138 or Pseudomonas_E_yamanorum_MAG_01__testmultiplegenomes.RAST.CDS.29 or Pseudomonas_E_yamanorum_MAG_01__testmultiplegenomes.RAST.CDS.1117 or Pseudomonas_E_yamanorum_MAG_01__testmultiplegenomes.RAST.CDS.28.
- H+ + Thiamine diphosphate + 2-Oxoglutarate => CO2 + 3-Carboxy-1-hydroxypropyl-ThPP in the cytosol. R00621 (EC 1.2.4.2), encoded by Pseudomonas_E_yamanorum_MAG_01__testmultiplegenomes.RAST.CDS.250 or Pseudomonas_E_yamanorum_MAG_01__testmultiplegenomes.RAST.CDS.1947.
- 3-Carboxy-1-hydroxypropyl-ThPP + Lipoamide <=> Thiamine diphosphate + S-Succinyldihydrolipoamide in the cytosol. R03316 (EC 1.2.4.2), encoded by Pseudomonas_E_yamanorum_MAG_01__testmultiplegenomes.RAST.CDS.1947 or Pseudomonas_E_yamanorum_MAG_01__testmultiplegenomes.RAST.CDS.250.

Genes: Pseudomonas_E_yamanorum_MAG_01__testmultiplegenomes.RAST.CDS.138, Pseudomonas_E_yamanorum_MAG_01__testmultiplegenomes.RAST.CDS.29, Pseudomonas_E_yamanorum_MAG_01__testmultiplegenomes.RAST.CDS.1117, Pseudomonas_E_yamanorum_MAG_01__testmultiplegenomes.RAST.CDS.28, Pseudomonas_E_yamanorum_MAG_01__testmultiplegenomes.RAST.CDS.539, Pseudomonas_E_yamanorum_MAG_01__testmultiplegenomes.RAST.CDS.1867, Pseudomonas_E_yamanorum_MAG_01__testmultiplegenomes.RAST.CDS.1866, Pseudomonas_E_yamanorum_MAG_01__testmultiplegenomes.RAST.CDS.1942, Pseudomonas_E_yamanorum_MAG_01__testmultiplegenomes.RAST.CDS.250, Pseudomonas_E_yamanorum_MAG_01__testmultiplegenomes.RAST.CDS.1947, Pseudomonas_E_yamanorum_MAG_01__testmultiplegenomes.RAST.CDS.2056

Subsystem: Citrate cycle (TCA cycle)